One subsystem of v4.1.2 (Halion1/dFBA-Y.lipo), a genome-scale metabolic model of Yarrowia lipolytica: 35 reactions and 20 genes.

reaction | equation | compartment | EC | gene rule | PMID
2-deoxy-D-arabino-heptulosonate 7-phosphate synthetase | D-erythrose 4-phosphate + H2O + phosphoenolpyruvate => 7-phospho-2-dehydro-3-deoxy-D-arabino-heptonic acid + phosphate | mitochondrion | 2.5.1.54 | YALI0B20020g or YALI0C06952g | -
3-deoxy-D-arabino-heptulosonate 7-phosphate synthetase | D-erythrose 4-phosphate + H2O + phosphoenolpyruvate => 7-phospho-2-dehydro-3-deoxy-D-arabino-heptonic acid + phosphate | cytoplasm | 2.5.1.54 | YALI0B20020g or YALI0C06952g | 2880280
3-dehydroquinate synthase | 7-phospho-2-dehydro-3-deoxy-D-arabino-heptonic acid => 3-dehydroquinate + phosphate | cytoplasm | 1.1.1.25, 2.5.1.19, 2.7.1.71, 4.2.1.10, 4.2.3.4 | YALI0F12639g | 6355828
3-dehydroquinate dehydratase | 3-dehydroquinate => 3-dehydroshikimate + H2O | cytoplasm | 1.1.1.25, 2.5.1.19, 2.7.1.71, 4.2.1.10, 4.2.3.4 | YALI0F12639g | -
shikimate dehydrogenase | 3-dehydroshikimate + H+ + NADPH => NADP(+) + shikimate | cytoplasm | 1.1.1.25, 2.5.1.19, 2.7.1.71, 4.2.1.10, 4.2.3.4 | YALI0F12639g | 6355828
prephenate dehydrogenase (NADP) | NADP(+) + prephenate => 3-(4-hydroxyphenyl)pyruvate + CO2 + NADPH | cytoplasm | 1.3.1.13 | YALI0F17644g | 2697638
tyrosine transaminase | 3-(4-hydroxyphenyl)pyruvate + L-glutamate <=> 2-oxoglutarate + L-tyrosine | cytoplasm | 2.6.1.39, 2.6.1.57 | YALI0E20977g | 9491082, 9491083
2-aminoadipate transaminase | 2-oxoadipic acid + L-glutamate <=> 2-oxoglutarate + L-2-aminoadipate | cytoplasm | 2.6.1.39, 2.6.1.57, 2.6.1.7 | YALI0E08360g or YALI0E20977g or YALI0E28787g | 10714900, 19342587
aspartate transaminase | 2-oxoglutarate + L-aspartate <=> L-glutamate + oxaloacetate | cytoplasm | 2.6.1.1 | YALI0B02178g or YALI0F29337g | 1859361
histidinol-phosphate transaminase | 3-(imidazol-4-yl)-2-oxopropyl dihydrogen phosphate + L-glutamate => 2-oxoglutarate + L-histidinol phosphate | cytoplasm | 2.6.1.9 | YALI0E01254g | -
L-erythro-4-hydroxyglutamate:2-oxoglutarate aminotransferase | 2-oxoglutarate + erythro-4-hydroxy-L-glutamic acid => L-glutamate + 4-hydroxy-2-oxoglutarate | cytoplasm | 2.6.1.1 | YALI0B02178g or YALI0F29337g | -
phenylalanine transaminase | 2-oxoglutarate + L-phenylalanine <=> keto-phenylpyruvate + L-glutamate | cytoplasm | 2.6.1.39, 2.6.1.57 | YALI0E20977g | 9491082, 9491083
phenylalanine transaminase | L-phenylalanine + pyruvate <=> keto-phenylpyruvate + L-alanine | cytoplasm | 2.6.1.57, 2.6.1.7 | YALI0C05258g | 9491082, 9491083
tryptophan transaminase | keto-phenylpyruvate + L-tryptophan => indole-3-pyruvate + L-phenylalanine | cytoplasm | 2.6.1.57, 2.6.1.7 | YALI0C05258g | 9491082, 9491083
tyrosine transaminase | 3-(4-hydroxyphenyl)pyruvate + L-alanine <=> L-tyrosine + pyruvate | cytoplasm | 2.6.1.57, 2.6.1.7 | YALI0C05258g | 9491082, 9491083
tryptophan transaminase | 2-oxoglutarate + L-tryptophan => indole-3-pyruvate + L-glutamate | cytoplasm | 2.6.1.39, 2.6.1.57 | YALI0E20977g | 9491082, 9491083
4-hydroxyphenylpyruvate dioxygenase | 3-(4-hydroxyphenyl)pyruvate + oxygen => CO2 + homogentisate | cytoplasm | 1.13.11.27 | YALI0B21846g | -
homogentisate 1,2-dioxygenase | oxygen + homogentisate => H+ + 4-maleyl-acetoacetate | cytoplasm | 1.13.11.5 | - | -
maleylacetoacetate isomerase | 4-maleyl-acetoacetate <=> 4-fumaryl-acetoacetate | cytoplasm | 5.2.1.2 | - | -
fumarylacetoacetase | H2O + 4-fumaryl-acetoacetate => fumarate + H+ + acetoacetate | cytoplasm | 3.7.1.2 | - | -
shikimate kinase | ATP + shikimate => 3-phosphoshikimic acid + ADP + H+ | cytoplasm | 1.1.1.25, 2.5.1.19, 2.7.1.71, 4.2.1.10, 4.2.3.4 | YALI0F12639g | 6355828
3-phosphoshikimate 1-carboxyvinyltransferase | 3-phosphoshikimic acid + phosphoenolpyruvate => 5-O-(1-carboxyvinyl)-3-phosphoshikimic acid + phosphate | cytoplasm | 1.1.1.25, 2.5.1.19, 2.7.1.71, 4.2.1.10, 4.2.3.4 | YALI0F12639g | 6355828
chorismate synthase | 5-O-(1-carboxyvinyl)-3-phosphoshikimic acid => chorismate + phosphate | cytoplasm | 4.2.3.5 | YALI0D17930g | 8971708
anthranilate synthase | chorismate + L-glutamine => anthranilate + H+ + L-glutamate + pyruvate | cytoplasm | 4.1.3.27 | YALI0E14751g and YALI0D11110g | 8001582
anthranilate phosphoribosyltransferase | anthranilate + PRPP => diphosphate + N-(5-phospho-beta-D-ribosyl)anthranilate | cytoplasm | 2.4.2.18 | YALI0D27170g | -
phosphoribosylanthranilate isomerase | N-(5-phospho-beta-D-ribosyl)anthranilate => 1-(2-carboxyphenylamino)-1-deoxy-D-ribulose 5-phosphate | cytoplasm | 5.3.1.24 | YALI0B07667g | 348687
indole-3-glycerol-phosphate synthase | 1-(2-carboxyphenylamino)-1-deoxy-D-ribulose 5-phosphate + H+ => 1-C-(indol-3-yl)glycerol 3-phosphate + CO2 + H2O | cytoplasm | 4.1.1.48, 4.1.3.27 | YALI0D11110g | 6323449
tryptophan synthase (indoleglycerol phosphate) | 1-C-(indol-3-yl)glycerol 3-phosphate + L-serine => glyceraldehyde 3-phosphate + H2O + L-tryptophan | cytoplasm | 4.2.1.20 | YALI0F24893g | 6342605
chorismate mutase | chorismate => prephenate | cytoplasm | 5.4.99.5 | YALI0E17479g | 3027508
prephenate dehydratase | H+ + prephenate => CO2 + H2O + keto-phenylpyruvate | cytoplasm | 4.2.1.51 | YALI0B17336g | 7502583
aspartate transaminase | L-glutamate + oxaloacetate => 2-oxoglutarate + L-aspartate | mitochondrion | 2.6.1.1 | YALI0B02178g or YALI0F29337g | 1482685
L-erythro-4-hydroxyglutamate:2-oxoglutarate aminotransferase | 2-oxoglutarate + erythro-4-hydroxy-L-glutamic acid => L-glutamate + 4-hydroxy-2-oxoglutarate | mitochondrion | 2.6.1.1 | YALI0B02178g or YALI0F29337g | -
aspartate transaminase | 2-oxoglutarate + L-aspartate <=> L-glutamate + oxaloacetate | peroxisome | 2.6.1.1 | YALI0B02178g or YALI0F29337g | 9288922
tyrosine transaminase | 3-(4-hydroxyphenyl)pyruvate + L-glutamate => 2-oxoglutarate + L-tyrosine | peroxisome | 2.6.1.1 | YALI0B02178g or YALI0F29337g | -
L-erythro-4-hydroxyglutamate:2-oxoglutarate aminotransferase | 2-oxoglutarate + erythro-4-hydroxy-L-glutamic acid => 4-hydroxy-2-oxoglutarate + L-glutamate | peroxisome | 2.6.1.1 | YALI0B02178g or YALI0F29337g | -

Genes: YALI0E08360g, YALI0E20977g, YALI0E28787g, YALI0B20020g, YALI0C06952g, YALI0F12639g, YALI0D27170g, YALI0E14751g, YALI0D11110g, YALI0B02178g, YALI0F29337g, YALI0E17479g, YALI0D17930g, YALI0E01254g, YALI0B07667g, YALI0B17336g, YALI0F17644g, YALI0F24893g, YALI0C05258g, YALI0B21846g

Subsystem: Phenylalanine, tyrosine and tryptophan biosynthesis